# Metabolic pathways - Rhizobium etli CFN 42 (part 3 of 10)
KEGG pathway ret01100
Organism: Rhizobium etli CFN 42 (Prokaryotes > Bacteria > Alphaproteobacteria > Rhizobium)
Derived from the reference map by orthology, which does not show that the pathway is active here.

[Tyrosine degradation, tyrosine => homogentisate (module M00044, complete in this genome)]
(1) L-Tyrosine <=> 3-(4-Hydroxyphenyl)pyruvate. L-Tyrosine + 2-Oxoglutarate <=> 3-(4-Hydroxyphenyl)pyruvate + L-Glutamate (R00734, EC 2.6.1.1, 2.6.1.57, 2.6.1.9). Catalysed by aspartate aminotransferase: aatAch (RHE_CH02998), aatAc (RHE_PC00186); histidinol-phosphate aminotransferase: hisCch1, hisCch2, hisCch3, RHE_PD00233; aromatic-amino-acid transaminase: RHE_PF00273.
(2) 3-(4-Hydroxyphenyl)pyruvate <=> Homogentisate. 3-(4-Hydroxyphenyl)pyruvate + Oxygen <=> Homogentisate + CO2 (R02521, EC 1.13.11.27). Catalysed by 4-hydroxyphenylpyruvate dioxygenase: RHE_CH01745.
(3) Homogentisate <=> 4-Maleylacetoacetate. Homogentisate + Oxygen <=> 4-Maleylacetoacetate (R02519, EC 1.13.11.5). Catalysed by homogentisate 1,2-dioxygenase: hmgA (RHE_CH01746).
(4) 4-Maleylacetoacetate <=> 4-Fumarylacetoacetate (R03181, EC 5.2.1.2). Catalysed by maleylacetoacetate isomerase: maiA (RHE_CH01748), RHE_CH02410.
(5) 4-Fumarylacetoacetate <=> Acetoacetate + Fumarate. Acetoacetate + Fumarate <=> 4-Fumarylacetoacetate + H2O (R01364, EC 3.7.1.2). Catalysed by fumarylacetoacetate (FAA) hydrolase: RHE_CH01747.

[Histidine degradation, histidine => N-formiminoglutamate => glutamate (module M00045, complete in this genome)]
(1) L-Histidine <=> Urocanate. L-Histidine <=> Urocanate + Ammonia (R01168, EC 4.3.1.3). Catalysed by histidine ammonia-lyase: hutHch (RHE_CH00352), hutHe1 (RHE_PE00072), hutHe2 (RHE_PE00081).
(2) Urocanate <=> 4-Imidazolone-5-propanoate. 4-Imidazolone-5-propanoate <=> Urocanate + H2O (R02914, EC 4.2.1.49). Catalysed by urocanate hydratase: hutUch (RHE_CH00347), hutUe (RHE_PE00070).
(3) 4-Imidazolone-5-propanoate <=> N-Formimino-L-glutamate. 4-Imidazolone-5-propanoate + H2O <=> N-Formimino-L-glutamate (R02288, EC 3.5.2.7). Catalysed by imidazolonepropionase: hutI (RHE_PE00073).
(4) N-Formimino-L-glutamate <=> N-Formyl-L-glutamate. N-Formimino-L-glutamate + H2O <=> N-Formyl-L-glutamate + Ammonia (R02286, EC 3.5.3.13). Catalysed by formimidoylglutamate deiminase: RHE_PE00074.
(5) N-Formyl-L-glutamate <=> L-Glutamate. N-Formyl-L-glutamate + H2O <=> Formate + L-Glutamate (R00525, EC 3.5.1.68). Catalysed by N-formylglutamate deformylase: hutG (RHE_PE00071).

[Citrate cycle, second carbon oxidation, 2-oxoglutarate => oxaloacetate (module M00011, complete in this genome)]
(1) 2-Oxoglutarate + Enzyme N6-(lipoyl)lysine => [Dihydrolipoyllysine-residue succinyltransferase] S-succinyldihydrolipoyllysine. 2-Oxoglutarate + Thiamin diphosphate <=> 3-Carboxy-1-hydroxypropyl-ThPP + CO2 (R00621, EC 1.2.4.2). Catalysed by 2-oxoglutarate dehydrogenase E1 component: sucA (RHE_CH03888). Then: 3-Carboxy-1-hydroxypropyl-ThPP + Enzyme N6-(lipoyl)lysine <=> [Dihydrolipoyllysine-residue succinyltransferase] S-succinyldihydrolipoyllysine + Thiamin diphosphate (R03316, EC 1.2.4.2). Catalysed by 2-oxoglutarate dehydrogenase E1 component: sucA. Alternatively: 2-Oxoglutarate + Enzyme N6-(lipoyl)lysine <=> [Dihydrolipoyllysine-residue succinyltransferase] S-succinyldihydrolipoyllysine + CO2 (R01700, EC 1.2.4.2). Catalysed by 2-oxoglutarate dehydrogenase E1 component: sucA.
(2) [Dihydrolipoyllysine-residue succinyltransferase] S-succinyldihydrolipoyllysine => Succinyl-CoA + Enzyme N6-(dihydrolipoyl)lysine. Succinyl-CoA + Enzyme N6-(dihydrolipoyl)lysine <=> CoA + [Dihydrolipoyllysine-residue succinyltransferase] S-succinyldihydrolipoyllysine (R02570, EC 2.3.1.61). Catalysed by 2-oxoglutarate dehydrogenase E2 component (dihydrolipoamide succinyltransferase): sucB (RHE_CH03887).
(3) Enzyme N6-(dihydrolipoyl)lysine <=> Enzyme N6-(lipoyl)lysine. Enzyme N6-(dihydrolipoyl)lysine + NAD+ <=> Enzyme N6-(lipoyl)lysine + NADH + H+ (R07618, EC 1.8.1.4). Catalysed by dihydrolipoyl dehydrogenase: lpdAch1 (RHE_CH01938), lpdAch2 (RHE_CH03882), lpdAc (RHE_PC00073).
(4) Succinyl-CoA <=> Succinate. ATP + Succinate + CoA <=> ADP + Orthophosphate + Succinyl-CoA (R00405, EC 6.2.1.5). Catalysed by succinyl-CoA synthetase alpha subunit: sucD (RHE_CH03889); succinyl-CoA synthetase beta subunit: sucC (RHE_CH03890).
(5) Succinate <=> Fumarate. Quinone + Succinate <=> Hydroquinone + Fumarate (R02164, EC 1.3.5.1). Catalysed by succinate dehydrogenase flavoprotein subunit: sdhA (RHE_CH03895); succinate dehydrogenase iron-sulfur subunit: sdhB (RHE_CH03894); succinate dehydrogenase cytochrome b subunit: sdhC (RHE_CH03897); succinate dehydrogenase membrane anchor subunit: sdhD (RHE_CH03896).
(6) Fumarate <=> (S)-Malate. (S)-Malate <=> Fumarate + H2O (R01082, EC 4.2.1.2). Catalysed by fumarate hydratase, class I: fumB (RHE_CH02385); fumarate hydratase, class II: fumC (RHE_CH02383).
(7) (S)-Malate <=> Oxaloacetate. Reaction R00342 (mdh), as in step 6 of module M00012.

[NAD biosynthesis, aspartate => quinolinate => NAD (module M00115, complete in this genome)]
(1) L-Aspartate <=> Iminoaspartate. L-Aspartate + Oxygen <=> Iminoaspartate + Hydrogen peroxide (R00481, EC 1.4.3.16). Catalysed by L-aspartate oxidase: nadB (RHE_PE00440).
(2) Iminoaspartate <=> Quinolinate. Quinolinate + 2 H2O + Orthophosphate <=> Iminoaspartate + Glycerone phosphate (R04292, EC 2.5.1.72). Catalysed by quinolinate synthase: nadA (RHE_PE00441).
(3) Quinolinate <=> Nicotinate D-ribonucleotide. Nicotinate D-ribonucleotide + Diphosphate + CO2 <=> Quinolinate + 5-Phospho-alpha-D-ribose 1-diphosphate (R03348, EC 2.4.2.19). Catalysed by nicotinate-nucleotide pyrophosphorylase (carboxylating): nadC (RHE_PE00439).
(4) Nicotinate D-ribonucleotide <=> Deamino-NAD+. ATP + Nicotinate D-ribonucleotide <=> Diphosphate + Deamino-NAD+ (R03005, EC 2.7.7.18). Catalysed by nicotinate-nucleotide adenylyltransferase: nadD (RHE_CH04070).
(5) Deamino-NAD+ <=> NAD+. ATP + Deamino-NAD+ + Ammonia <=> AMP + Diphosphate + NAD+ (R00189, EC 6.3.1.5). Catalysed by NAD+ synthase: RHE_CH01195, nadE (RHE_CH02371).

[Coenzyme A biosynthesis, pantothenate => CoA (module M00120, complete in this genome)]
(1) Pantothenate <=> D-4'-Phosphopantothenate. ATP + Pantothenate <=> ADP + D-4'-Phosphopantothenate (R03018, EC 2.7.1.33). Catalysed by type I pantothenate kinase: coaA (RHE_CH00040).
(2) D-4'-Phosphopantothenate <=> (R)-4'-Phosphopantothenoyl-L-cysteine. CTP + D-4'-Phosphopantothenate + L-Cysteine <=> CMP + Diphosphate + (R)-4'-Phosphopantothenoyl-L-cysteine (R04231, EC 6.3.2.5). Catalysed by phosphopantothenoylcysteine decarboxylase / phosphopantothenate---cysteine ligase: dfp (RHE_CH00342).
(3) (R)-4'-Phosphopantothenoyl-L-cysteine <=> Pantetheine 4'-phosphate. (R)-4'-Phosphopantothenoyl-L-cysteine <=> Pantetheine 4'-phosphate + CO2 (R03269, EC 4.1.1.36). Catalysed by phosphopantothenoylcysteine decarboxylase / phosphopantothenate---cysteine ligase: dfp.
(4) Pantetheine 4'-phosphate <=> Dephospho-CoA. ATP + Pantetheine 4'-phosphate <=> Diphosphate + Dephospho-CoA (R03035, EC 2.7.7.3). Catalysed by pantetheine-phosphate adenylyltransferase: coaD (RHE_CH02113).
(5) Dephospho-CoA <=> CoA. ATP + Dephospho-CoA <=> ADP + CoA (R00130, EC 2.7.1.24). Catalysed by dephospho-CoA kinase: coaE (RHE_CH00004).

[Galactonate degradation, De Ley-Doudoroff pathway, galactonate => glycerate-3P (module M00552, complete in this genome)]
(1) D-Galactonate <=> 2-Dehydro-3-deoxy-D-galactonate. D-Galactonate <=> 2-Dehydro-3-deoxy-D-galactonate + H2O (R03033, EC 4.2.1.6). Catalysed by galactonate dehydratase: dgoA (RHE_CH03697), RHE_PE00102.
(2) 2-Dehydro-3-deoxy-D-galactonate <=> 2-Dehydro-3-deoxy-6-phospho-D-galactonate. ATP + 2-Dehydro-3-deoxy-D-galactonate <=> ADP + 2-Dehydro-3-deoxy-6-phospho-D-galactonate (R03387, EC 2.7.1.58). Catalysed by 2-dehydro-3-deoxygalactonokinase: dgoK (RHE_CH00854).
(3) 2-Dehydro-3-deoxy-6-phospho-D-galactonate <=> D-Glyceraldehyde 3-phosphate. 2-Dehydro-3-deoxy-6-phospho-D-galactonate <=> Pyruvate + D-Glyceraldehyde 3-phosphate (R01064, EC 4.1.2.21). Catalysed by 2-dehydro-3-deoxyphosphogalactonate aldolase: kdgA (RHE_CH00853).
(4) D-Glyceraldehyde 3-phosphate <=> 3-Phospho-D-glyceroyl phosphate. Reaction R01061 (gap), as in step 2 of module M00002.
(5) 3-Phospho-D-glyceroyl phosphate <=> 3-Phospho-D-glycerate. Reaction R01512 (pgk), as in step 3 of module M00002.

[Molybdenum cofactor biosynthesis, GTP => molybdenum cofactor (module M00880, complete in this genome)]
(1) GTP <=> (8S)-3',8-Cyclo-7,8-dihydroguanosine 5'-triphosphate. GTP + S-Adenosyl-L-methionine + Reduced acceptor <=> (8S)-3',8-Cyclo-7,8-dihydroguanosine 5'-triphosphate + 5'-Deoxyadenosine + L-Methionine + Acceptor (R09394, EC 4.1.99.22). Catalysed by GTP 3',8-cyclase: moaA (RHE_CH02392).
(2) (8S)-3',8-Cyclo-7,8-dihydroguanosine 5'-triphosphate <=> Precursor Z. (8S)-3',8-Cyclo-7,8-dihydroguanosine 5'-triphosphate + H2O <=> Precursor Z + Diphosphate (R11372, EC 4.6.1.17). Catalysed by cyclic pyranopterin monophosphate synthase: moaC (RHE_CH02176).
(3) Precursor Z <=> Molybdopterin. Precursor Z + 2 Thiocarboxy-[sulfur-carrier protein] <=> Molybdopterin + 2 Sulfur-carrier protein (R09395, EC 2.8.1.12). Catalysed by molybdopterin synthase catalytic subunit: moaE (RHE_CH01476).
(4) Molybdopterin <=> Adenylated molybdopterin. ATP + Molybdopterin <=> Diphosphate + Adenylated molybdopterin (R09726, EC 2.7.7.75). Catalysed by molybdopterin adenylyltransferase: moaB (RHE_CH00872).
(5) Adenylated molybdopterin <=> Molybdoenzyme molybdenum cofactor. Adenylated molybdopterin + Molybdate <=> Molybdoenzyme molybdenum cofactor + AMP + H2O (R09735, EC 2.10.1.1). Catalysed by molybdopterin molybdotransferase: moeA (RHE_CH02177).

[Adenine ribonucleotide biosynthesis, IMP => ADP,ATP (module M00049, complete in this genome)]
(1) IMP <=> N6-(1,2-Dicarboxyethyl)-AMP. GTP + IMP + L-Aspartate <=> GDP + Orthophosphate + N6-(1,2-Dicarboxyethyl)-AMP (R01135, EC 6.3.4.4). Catalysed by adenylosuccinate synthase: purA (RHE_CH03344).
(2) N6-(1,2-Dicarboxyethyl)-AMP <=> AMP. N6-(1,2-Dicarboxyethyl)-AMP <=> Fumarate + AMP (R01083, EC 4.3.2.2). Catalysed by adenylosuccinate lyase: purB.
(3) AMP <=> ADP. ATP + AMP <=> 2 ADP (R00127, EC 2.7.4.3). Catalysed by adenylate kinase: adk (RHE_CH01696).
(4) ADP <=> ATP. ATP + NDP <=> ADP + Nucleoside triphosphate (R00331, EC 2.7.4.6). Catalysed by nucleoside-diphosphate kinase: ndk.

[C1-unit interconversion, prokaryotes (module M00140, complete in this genome)]
(1) Tetrahydrofolate <=> 5,10-Methylenetetrahydrofolate. 5,10-Methylenetetrahydrofolate + Glycine + H2O <=> Tetrahydrofolate + L-Serine (R00945, EC 2.1.2.1). Catalysed by glycine hydroxymethyltransferase: glyA (RHE_CH01508).
(2) 5,10-Methylenetetrahydrofolate <=> 5,10-Methenyltetrahydrofolate. 5,10-Methylenetetrahydrofolate + NADP+ <=> 5,10-Methenyltetrahydrofolate + NADPH (R01220, EC 1.5.1.5). Catalysed by methylenetetrahydrofolate dehydrogenase (NADP+) / methenyltetrahydrofolate cyclohydrolase: folDch (RHE_CH00694), folDe (RHE_PE00416).
(3) 5,10-Methenyltetrahydrofolate <=> 10-Formyltetrahydrofolate. 5,10-Methenyltetrahydrofolate + H2O <=> 10-Formyltetrahydrofolate + H+ (R01655, EC 3.5.4.9). Catalysed by methylenetetrahydrofolate dehydrogenase (NADP+) / methenyltetrahydrofolate cyclohydrolase: folDch, folDe.
(4) 10-Formyltetrahydrofolate <=> Tetrahydrofolate. Tetrahydrofolate + Formate + ATP <=> ADP + Orthophosphate + 10-Formyltetrahydrofolate (R00943, EC 6.3.4.3). Catalysed by formate--tetrahydrofolate ligase: fhs (RHE_CH03078).

[Glycine cleavage system (module M00621, complete in this genome)]
(1) Glycine + Lipoylprotein <=> [Protein]-S8-aminomethyldihydrolipoyllysine + CO2 (R03425, EC 1.4.4.2). Catalysed by glycine cleavage system P protein (glycine dehydrogenase): gcvP (RHE_CH02243).
(2) [Protein]-S8-aminomethyldihydrolipoyllysine + Tetrahydrofolate <=> Dihydrolipoylprotein + 5,10-Methylenetetrahydrofolate + Ammonia (R04125, EC 2.1.2.10). Catalysed by glycine cleavage system T protein (aminomethyltransferase): gcvT (RHE_CH02241), RHE_PE00406, RHE_PE00415.
(3) Dihydrolipoylprotein <=> Lipoylprotein. Dihydrolipoylprotein + NAD+ <=> Lipoylprotein + NADH + H+ (R03815, EC 1.8.1.4). Catalysed by dihydrolipoyl dehydrogenase: lpdAch1, lpdAch2, lpdAc.
(4) From the substrate of step 2: Glycine + Tetrahydrofolate <=> Ammonia + 5,10-Methylenetetrahydrofolate. Glycine + Tetrahydrofolate + NAD+ <=> 5,10-Methylenetetrahydrofolate + Ammonia + CO2 + NADH + H+ (R01221, EC 1.4.1.27). Catalysed by glycine cleavage system P protein (glycine dehydrogenase): gcvP; dihydrolipoyl dehydrogenase: lpdAch1, lpdAch2, lpdAc; glycine cleavage system T protein (aminomethyltransferase): gcvT, RHE_PE00406, RHE_PE00415; glycine cleavage system H protein: gcvH (RHE_CH02242).

[Assimilatory nitrate reduction, nitrate => ammonia (module M00531, complete in this genome)]
(1) Nitrate <=> Nitrite. Nitrite + Acceptor + H2O <=> Nitrate + Reduced acceptor (R00798, EC 1.7.99.-). Catalysed by assimilatory nitrate reductase catalytic subunit: narB (RHE_CH01780).
(2) Nitrite <=> Ammonia. Ammonia + 2 H2O + 6 Oxidized ferredoxin <=> Nitrite + 6 Reduced ferredoxin + 6 H+ (R00790, EC 1.7.7.1). Catalysed by ferredoxin-nitrite reductase: cysI (RHE_CH01960). Alternatively: Ammonia + 3 NAD+ + 2 H2O <=> Nitrite + 3 NADH + 3 H+ (R00787, EC 1.7.1.4). Catalysed by nitrite reductase [NAD(P)H] small subunit: nirD (RHE_CH01781); nitrite reductase [NAD(P)H] large subunit: nirB (RHE_CH01782). Alternatively: Ammonia + 3 NADP+ + 2 H2O <=> Nitrite + 3 NADPH + 3 H+ (R00789, EC 1.7.1.4). Catalysed by nitrite reductase [NAD(P)H] small subunit: nirD; nitrite reductase [NAD(P)H] large subunit: nirB.

[Leucine biosynthesis, 2-oxoisovalerate => 2-oxoisocaproate (module M00432, complete in this genome)]
(1) 3-Methyl-2-oxobutanoic acid + Acetyl-CoA <=> alpha-Isopropylmalate. alpha-Isopropylmalate + CoA <=> Acetyl-CoA + 3-Methyl-2-oxobutanoic acid + H2O (R01213, EC 2.3.3.13). Catalysed by 2-isopropylmalate synthase: leuA1 (RHE_CH01419), leuA2 (RHE_CH03067).
(2) alpha-Isopropylmalate => (2R,3S)-3-Isopropylmalate. alpha-Isopropylmalate <=> 2-Isopropylmaleate + H2O (R03968, EC 4.2.1.33). Catalysed by 3-isopropylmalate/(R)-2-methylmalate dehydratase large subunit: leuC (RHE_CH03965); 3-isopropylmalate/(R)-2-methylmalate dehydratase small subunit: leuD (RHE_CH04091). Then: (2R,3S)-3-Isopropylmalate <=> 2-Isopropylmaleate + H2O (R04001, EC 4.2.1.33). Catalysed by 3-isopropylmalate/(R)-2-methylmalate dehydratase large subunit: leuC; 3-isopropylmalate/(R)-2-methylmalate dehydratase small subunit: leuD.
(3) (2R,3S)-3-Isopropylmalate <=> 4-Methyl-2-oxopentanoate. (2R,3S)-3-Isopropylmalate + NAD+ <=> (2S)-2-Isopropyl-3-oxosuccinate + NADH + H+ (R04426, EC 1.1.1.85). Catalysed by 3-isopropylmalate dehydrogenase: leuB (RHE_CH04093). Then: 4-Methyl-2-oxopentanoate + CO2 <=> (2S)-2-Isopropyl-3-oxosuccinate (R01652). Non-enzymatic.

[Fatty acid biosynthesis, initiation (module M00082, complete in this genome)]
(1) Acetyl-CoA <=> Malonyl-CoA. ATP + Acetyl-CoA + HCO3- <=> ADP + Orthophosphate + Malonyl-CoA (R00742, EC 6.4.1.2). Catalysed by acetyl-CoA carboxylase, biotin carboxylase subunit: accCch (RHE_CH01869), accCc (RHE_PC00191); acetyl-CoA carboxylase carboxyl transferase subunit alpha: accA (RHE_CH03828); acetyl-CoA carboxylase carboxyl transferase subunit beta: accD (RHE_CH00023); acetyl-CoA carboxylase biotin carboxyl carrier protein: accBch (RHE_CH01870), accBc (RHE_PC00192).
(2) Malonyl-CoA <=> Malonyl-[acyl-carrier protein]. Malonyl-CoA + Acyl-carrier protein <=> CoA + Malonyl-[acyl-carrier protein] (R01626, EC 2.3.1.39). Catalysed by [acyl-carrier-protein] S-malonyltransferase: fabD (RHE_CH01442).
(3) From the substrate of step 1: Acetyl-CoA <=> Acetyl-[acyl-carrier protein]. Reaction R01624. No gene is listed for this step.
(4) Acetyl-[acyl-carrier protein] + Malonyl-[acyl-carrier protein] <=> Acetoacetyl-[acp]. Reaction R04355 (fabB, fabF1, fabF2, RHE_CH02475, RHE_CH02476), as in step 1 of module M00083.
* Alternative to steps 3-4: Acetyl-CoA + Malonyl-[acyl-carrier protein] <=> Acetoacetyl-[acp]. Acetyl-CoA + Malonyl-[acyl-carrier protein] <=> Acetoacetyl-[acp] + CoA + CO2 (R10707, EC 2.3.1.180). Catalysed by 3-oxoacyl-[acyl-carrier-protein] synthase III: fabH (RHE_CH01532).

[dTDP-L-Rha biosynthesis, Glc-1P => dTDP-L-Rha (module M00793, complete in this genome)]
(1) D-Glucose 1-phosphate <=> dTDP-glucose. dTTP + D-Glucose 1-phosphate <=> Diphosphate + dTDP-glucose (R02328, EC 2.7.7.24). Catalysed by glucose-1-phosphate thymidylyltransferase: RHE_CH01512.
(2) dTDP-glucose <=> dTDP-4-oxo-6-deoxy-D-glucose. dTDP-glucose <=> dTDP-4-oxo-6-deoxy-D-glucose + H2O (R06513, EC 4.2.1.46). Catalysed by dTDP-glucose 4,6-dehydratase: rffB (RHE_CH01514).
(3) dTDP-4-oxo-6-deoxy-D-glucose <=> dTDP-4-dehydro-beta-L-rhamnose (R06514, EC 5.1.3.13). Catalysed by dTDP-4-dehydrorhamnose 3,5-epimerase: RHE_CH01515.
(4) dTDP-4-dehydro-beta-L-rhamnose <=> dTDP-L-rhamnose. dTDP-L-rhamnose + NADP+ <=> dTDP-4-dehydro-beta-L-rhamnose + NADPH + H+ (R02777, EC 1.1.1.133). Catalysed by dTDP-4-dehydrorhamnose reductase: rfbD (RHE_CH01513).

[Lipoic acid biosynthesis, plants and bacteria, octanoyl-ACP => dihydrolipoyl-E2/H (module M00881, complete in this genome)]
(1) Octanoyl-[acp] <=> [Lipoyl-carrier protein E2]-N6-octanoyl-L-lysine. Octanoyl-[acp] + Lipoyl-carrier protein E2 <=> [Lipoyl-carrier protein E2]-N6-octanoyl-L-lysine + Acyl-carrier protein (R12427, EC 2.3.1.181). Catalysed by lipoyl(octanoyl) transferase: lipB (RHE_CH02223).
(2) [Lipoyl-carrier protein E2]-N6-octanoyl-L-lysine <=> Enzyme N6-(dihydrolipoyl)lysine. [Lipoyl-carrier protein E2]-N6-octanoyl-L-lysine + [Fe-S] cluster scaffold protein carrying a [4Fe-4S]2+ cluster + 2 S-Adenosyl-L-methionine + 2 Reduced [2Fe-2S] ferredoxin + 8 H+ <=> Enzyme N6-(dihydrolipoyl)lysine + [Fe-S] cluster scaffold protein + 2 Hydrogen sulfide + 4 Fe2+ + 2 L-Methionine + 2 5'-Deoxyadenosine + 2 Oxidized [2Fe-2S] ferredoxin (R12423, EC 2.8.1.8). Catalysed by lipoyl synthase: lipA (RHE_CH01941).
(3) From the substrate of step 1: Octanoyl-[acp] <=> [Glycine cleavage system H]-N6-octanoyl-L-lysine. Octanoyl-[acp] + Glycine cleavage system H <=> [Glycine cleavage system H]-N6-octanoyl-L-lysine + Acyl-carrier protein (R12428, EC 2.3.1.181). Catalysed by lipoyl(octanoyl) transferase: lipB.
(4) [Glycine cleavage system H]-N6-octanoyl-L-lysine <=> Dihydrolipoylprotein. [Glycine cleavage system H]-N6-octanoyl-L-lysine + [Fe-S] cluster scaffold protein carrying a [4Fe-4S]2+ cluster + 2 S-Adenosyl-L-methionine + 2 Reduced [2Fe-2S] ferredoxin + 8 H+ <=> Dihydrolipoylprotein + [Fe-S] cluster scaffold protein + 2 Hydrogen sulfide + 4 Fe2+ + 2 L-Methionine + 2 5'-Deoxyadenosine + 2 Oxidized [2Fe-2S] ferredoxin (R12424, EC 2.8.1.8). Catalysed by lipoyl synthase: lipA.

[Guanine ribonucleotide degradation, GMP => Urate (module M00959, complete in this genome)]
(1) GMP <=> Guanosine. GMP + H2O <=> Guanosine + Orthophosphate (R01227, EC 3.1.3.5). Catalysed by 5'/3'-nucleotidase: surE; 5'-nucleotidase / UDP-sugar diphosphatase: RHE_CH03555.
(2) Guanosine <=> Guanine. Guanosine + Orthophosphate <=> Guanine + alpha-D-Ribose 1-phosphate (R02147, EC 2.4.2.1). Catalysed by purine-nucleoside phosphorylase: deoD; purine-nucleoside/S-methyl-5'-thioadenosine phosphorylase / adenosine deaminase: RHE_CH03020.
(3) Guanine <=> Xanthine. Guanine + H2O <=> Xanthine + Ammonia (R01676, EC 3.5.4.3). Catalysed by guanine deaminase: guaD (RHE_CH03130).
(4) Xanthine <=> Urate. Reaction R02103 (xdhA, xdhB), as in step 7 of module M00958.

[Ectoine degradation, ectoine => aspartate (module M00919, complete in this genome)]
(1) Ectoine <=> N(alpha)-Acetyl-L-2,4-diaminobutyrate. Ectoine + H2O <=> N(alpha)-Acetyl-L-2,4-diaminobutyrate (R09800, EC 3.5.4.44). Catalysed by ectoine hydrolase: RHE_PF00180.
(2) N(alpha)-Acetyl-L-2,4-diaminobutyrate <=> L-2,4-Diaminobutanoate. N(alpha)-Acetyl-L-2,4-diaminobutyrate + H2O <=> L-2,4-Diaminobutanoate + Acetate (R09801, EC 3.5.1.125). Catalysed by N2-acetyl-L-2,4-diaminobutanoate deacetylase: RHE_PF00179.
(3) L-2,4-Diaminobutanoate <=> L-Aspartate 4-semialdehyde. L-Glutamate + L-Aspartate 4-semialdehyde <=> 2-Oxoglutarate + L-2,4-Diaminobutanoate (R06977, EC 2.6.1.76). Catalysed by L-2,4-diaminobutyrate transaminase: RHE_PF00202.
(4) L-Aspartate 4-semialdehyde <=> L-Aspartate. L-Aspartate 4-semialdehyde + NAD+ + H2O <=> L-Aspartate + NADH + H+ (R09805, EC 1.2.1.-). Catalysed by aspartate-semialdehyde dehydrogenase: RHE_PF00201.

[Thiamine salvage pathway, HMP/HET => TMP (module M00899, complete in this genome)]
(1) 5-(2-Hydroxyethyl)-4-methylthiazole <=> 4-Methyl-5-(2-phosphooxyethyl)thiazole. ATP + 5-(2-Hydroxyethyl)-4-methylthiazole <=> ADP + 4-Methyl-5-(2-phosphooxyethyl)thiazole (R04448, EC 2.7.1.50). Catalysed by hydroxyethylthiazole kinase: thiM (RHE_PE00337).
(2) New starting compound: 4-Amino-5-hydroxymethyl-2-methylpyrimidine <=> 4-Amino-2-methyl-5-(phosphooxymethyl)pyrimidine. ATP + 4-Amino-5-hydroxymethyl-2-methylpyrimidine <=> ADP + 4-Amino-2-methyl-5-(phosphooxymethyl)pyrimidine (R03471, EC 2.7.1.49). Catalysed by hydroxymethylpyrimidine/phosphomethylpyrimidine kinase: thiD (RHE_PE00335).
(3) 4-Amino-2-methyl-5-(phosphooxymethyl)pyrimidine <=> 4-Amino-5-hydroxymethyl-2-methylpyrimidine diphosphate. ATP + 4-Amino-2-methyl-5-(phosphooxymethyl)pyrimidine <=> ADP + 4-Amino-5-hydroxymethyl-2-methylpyrimidine diphosphate (R04509, EC 2.7.4.7). Catalysed by hydroxymethylpyrimidine/phosphomethylpyrimidine kinase: thiD.
(4) 4-Amino-5-hydroxymethyl-2-methylpyrimidine diphosphate + 4-Methyl-5-(2-phosphooxyethyl)thiazole <=> Thiamin monophosphate. 4-Amino-5-hydroxymethyl-2-methylpyrimidine diphosphate + 4-Methyl-5-(2-phosphooxyethyl)thiazole <=> Diphosphate + Thiamin monophosphate (R03223, EC 2.5.1.3). Catalysed by thiamine-phosphate pyrophosphorylase: thiEch (RHE_CH03527), thiEb (RHE_PB00079), thiEe (RHE_PE00336).

[Serine biosynthesis, glycerate-3P => serine (module M00020, complete in this genome)]
(1) 3-Phospho-D-glycerate <=> 3-Phosphonooxypyruvate. 3-Phospho-D-glycerate + NAD+ <=> 3-Phosphonooxypyruvate + NADH + H+ (R01513, EC 1.1.1.95). Catalysed by D-3-phosphoglycerate dehydrogenase / 2-oxoglutarate reductase: serA (RHE_CH03454), RHE_PF00379.
(2) 3-Phosphonooxypyruvate <=> O-Phospho-L-serine. O-Phospho-L-serine + 2-Oxoglutarate <=> 3-Phosphonooxypyruvate + L-Glutamate (R04173, EC 2.6.1.52). Catalysed by phosphoserine aminotransferase: serC (RHE_CH03455).
(3) O-Phospho-L-serine <=> L-Serine. O-Phospho-L-serine + H2O <=> L-Serine + Orthophosphate (R00582, EC 3.1.3.3). Catalysed by phosphoserine phosphatase: serB (RHE_CH02794).

[Phenylalanine biosynthesis, chorismate => phenylpyruvate => phenylalanine (module M00024, complete in this genome)]
(1) Chorismate <=> Prephenate (R01715, EC 5.4.99.5). Catalysed by chorismate mutase: tyrA (RHE_CH03958).
(2) Prephenate <=> Phenylpyruvate. Prephenate <=> Phenylpyruvate + H2O + CO2 (R01373, EC 4.2.1.51). Catalysed by prephenate dehydratase: pheA (RHE_CH00131).
(3) Phenylpyruvate <=> L-Phenylalanine. L-Phenylalanine + 2-Oxoglutarate <=> Phenylpyruvate + L-Glutamate (R00694, EC 2.6.1.1, 2.6.1.57, 2.6.1.9). Catalysed by aspartate aminotransferase: aatAch, aatAc; histidinol-phosphate aminotransferase: hisCch1, hisCch2, hisCch3, RHE_PD00233; aromatic-amino-acid transaminase: RHE_PF00273.

[C10-C20 isoprenoid biosynthesis, bacteria (module M00364, complete in this genome)]
(1) Dimethylallyl diphosphate + Isopentenyl diphosphate <=> Geranyl diphosphate. Dimethylallyl diphosphate + Isopentenyl diphosphate <=> Diphosphate + Geranyl diphosphate (R01658, EC 2.5.1.1). Catalysed by farnesyl diphosphate synthase: ispA (RHE_CH04011); geranylgeranyl diphosphate synthase, type II: RHE_PD00244.
(2) Geranyl diphosphate + Isopentenyl diphosphate <=> trans,trans-Farnesyl diphosphate. Geranyl diphosphate + Isopentenyl diphosphate <=> Diphosphate + trans,trans-Farnesyl diphosphate (R02003, EC 2.5.1.10). Catalysed by farnesyl diphosphate synthase: ispA; geranylgeranyl diphosphate synthase, type II: RHE_PD00244.
(3) trans,trans-Farnesyl diphosphate + Isopentenyl diphosphate <=> Geranylgeranyl diphosphate. trans,trans-Farnesyl diphosphate + Isopentenyl diphosphate <=> Diphosphate + Geranylgeranyl diphosphate (R02061, EC 2.5.1.29). Catalysed by geranylgeranyl diphosphate synthase, type II: RHE_PD00244.

[Tyrosine biosynthesis, chorismate => arogenate => tyrosine (module M00040, complete in this genome)]
(1) Chorismate <=> Prephenate. Reaction R01715 (tyrA), as in step 1 of module M00024.
(2) Prephenate <=> L-Arogenate. Oxaloacetate + L-Arogenate <=> L-Aspartate + Prephenate (R01731, EC 2.6.1.57). Catalysed by aromatic-amino-acid transaminase: RHE_PF00273.
(3) L-Arogenate <=> L-Tyrosine. L-Arogenate + NAD+ <=> L-Tyrosine + CO2 + NADH + H+ (R00732, EC 1.3.1.43). Catalysed by cyclohexadieny/prephenate dehydrogenase: tyrC (RHE_CH03809).

[Proline biosynthesis, glutamate => proline (module M00015, complete in this genome)]
(1) L-Glutamate <=> L-Glutamyl 5-phosphate. ATP + L-Glutamate <=> ADP + L-Glutamyl 5-phosphate (R00239, EC 2.7.2.11). Catalysed by glutamate 5-kinase: proB (RHE_CH04068).
(2) L-Glutamyl 5-phosphate <=> L-Glutamate 5-semialdehyde. L-Glutamate 5-semialdehyde + Orthophosphate + NADP+ <=> L-Glutamyl 5-phosphate + NADPH + H+ (R03313, EC 1.2.1.41). Catalysed by glutamate-5-semialdehyde dehydrogenase: proA (RHE_CH04069).
(3) L-Glutamate 5-semialdehyde <=> (S)-1-Pyrroline-5-carboxylate. L-Glutamate 5-semialdehyde <=> (S)-1-Pyrroline-5-carboxylate + H2O (R03314). Non-enzymatic.
(4) (S)-1-Pyrroline-5-carboxylate <=> L-Proline. L-Proline + NADP+ <=> (S)-1-Pyrroline-5-carboxylate + NADPH + H+ (R01251, EC 1.5.1.2). Catalysed by pyrroline-5-carboxylate reductase: proC (RHE_CH03015), RHE_PF00430.

[Propanoyl-CoA metabolism, propanoyl-CoA => succinyl-CoA (module M00741, complete in this genome)]
(1) Propanoyl-CoA <=> (S)-Methylmalonyl-CoA. ATP + Propanoyl-CoA + HCO3- <=> ADP + Orthophosphate + (S)-Methylmalonyl-CoA (R01859, EC 6.4.1.3). Catalysed by propionyl-CoA carboxylase alpha subunit: pccA (RHE_CH02226); propionyl-CoA carboxylase beta subunit: pccB (RHE_CH02232).
(2) (S)-Methylmalonyl-CoA <=> (R)-Methylmalonyl-CoA. (R)-Methylmalonyl-CoA <=> (S)-Methylmalonyl-CoA (R02765, EC 5.1.99.1). Catalysed by methylmalonyl-CoA/ethylmalonyl-CoA epimerase: RHE_CH01622.
(3) (R)-Methylmalonyl-CoA <=> Succinyl-CoA (R00833, EC 5.4.99.2). Catalysed by methylmalonyl-CoA mutase: bhbA (RHE_PB00157).

[UDP-Glc biosynthesis, Glc => UDP-Glc (module M00549, complete in this genome)]
(1) alpha-D-Glucose <=> alpha-D-Glucose 6-phosphate. ATP + alpha-D-Glucose <=> ADP + alpha-D-Glucose 6-phosphate (R01786, EC 2.7.1.2). Catalysed by glucokinase: glk (RHE_CH00172).
(2) alpha-D-Glucose 6-phosphate <=> D-Glucose 1-phosphate. D-Glucose 1-phosphate <=> alpha-D-Glucose 6-phosphate (R00959, EC 5.4.2.2). Catalysed by phosphoglucomutase: pgm (RHE_CH03597).
(3) D-Glucose 1-phosphate <=> UDP-glucose. UTP + D-Glucose 1-phosphate <=> Diphosphate + UDP-glucose (R00289, EC 2.7.7.9). Catalysed by UTP--glucose-1-phosphate uridylyltransferase: exoN (RHE_CH03561).

[Betaine biosynthesis, choline => betaine (module M00555, complete in this genome)]
(1) Choline <=> Betaine aldehyde. Choline + Acceptor <=> Betaine aldehyde + Reduced acceptor (R01025, EC 1.1.99.1). Catalysed by choline dehydrogenase: betA (RHE_CH01136).
(2) Betaine aldehyde <=> Betaine. Betaine aldehyde + NAD+ + H2O <=> Betaine + NADH + 2 H+ (R02565, EC 1.2.1.8). Catalysed by betaine-aldehyde dehydrogenase: betB (RHE_CH01137), RHE_CH01722. Alternatively: Betaine aldehyde + NADP+ + H2O <=> Betaine + NADPH + 2 H+ (R02566, EC 1.2.1.8). Catalysed by betaine-aldehyde dehydrogenase: betB, RHE_CH01722.

[Phosphatidylcholine (PC) biosynthesis, PE => PC (module M00091, complete in this genome)]
(1) Phosphatidylethanolamine <=> Phosphatidyl-N-methylethanolamine. S-Adenosyl-L-methionine + Phosphatidylethanolamine <=> S-Adenosyl-L-homocysteine + Phosphatidyl-N-methylethanolamine (R02056, EC 2.1.1.17). Catalysed by phosphatidylethanolamine/phosphatidyl-N-methylethanolamine N-methyltransferase: RHE_CH00316, pmtA (RHE_CH00448), RHE_CH01201.
(2) Phosphatidyl-N-methylethanolamine <=> Phosphatidyl-N-dimethylethanolamine. S-Adenosyl-L-methionine + Phosphatidyl-N-methylethanolamine <=> S-Adenosyl-L-homocysteine + Phosphatidyl-N-dimethylethanolamine (R03424, EC 2.1.1.71). Catalysed by phosphatidylethanolamine/phosphatidyl-N-methylethanolamine N-methyltransferase: RHE_CH00316, pmtA, RHE_CH01201.
(3) Phosphatidyl-N-dimethylethanolamine <=> Phosphatidylcholine. S-Adenosyl-L-methionine + Phosphatidyl-N-dimethylethanolamine <=> S-Adenosyl-L-homocysteine + Phosphatidylcholine (R01320, EC 2.1.1.71). Catalysed by phosphatidylethanolamine/phosphatidyl-N-methylethanolamine N-methyltransferase: RHE_CH00316, pmtA, RHE_CH01201.

[Phosphatidylethanolamine (PE) biosynthesis, PA => PS => PE (module M00093, complete in this genome)]
(1) Phosphatidate <=> CDP-diacylglycerol. CTP + Phosphatidate <=> Diphosphate + CDP-diacylglycerol (R01799, EC 2.7.7.41). Catalysed by phosphatidate cytidylyltransferase: cdsAch (RHE_CH01918), cdsAb (RHE_PB00099).
(2) CDP-diacylglycerol <=> Phosphatidylserine. CDP-diacylglycerol + L-Serine <=> CMP + Phosphatidylserine (R01800, EC 2.7.8.8). Catalysed by CDP-diacylglycerol---serine O-phosphatidyltransferase: pssA1 (RHE_CH01410).
(3) Phosphatidylserine <=> Phosphatidylethanolamine. Phosphatidylserine <=> Phosphatidylethanolamine + CO2 (R02055, EC 4.1.1.65). Catalysed by phosphatidylserine decarboxylase: psd (RHE_CH01411).

[Arginine biosynthesis, ornithine => arginine (module M00844, complete in this genome)]
(1) Carbamoyl phosphate + L-Ornithine <=> L-Citrulline. Carbamoyl phosphate + L-Ornithine <=> Orthophosphate + L-Citrulline (R01398, EC 2.1.3.3). Catalysed by ornithine carbamoyltransferase: argF (RHE_CH00517).
